Path2Models BMID000000142023: Lysine degradation
Organism: Lactobacillus rhamnosus (strain ATCC 53103 / GG)
1 reaction and 1 gene.
The model assigns no subsystems; reactions are grouped by the KEGG pathway of their KEGG reaction, so a group may be only a fragment of its pathway. Arrows are two-way because the pipeline did not curate directions.

reaction | equation | compartment | EC | gene rule | PMID
Acetyl-CoA:acetyl-CoA C-acetyltransferase | CoA + acetoacetyl-CoA(4-) <=> 2 acetyl-CoA(4-) | intracellular | 2.3.1.16, 2.3.1.9 | LGG_01839 | -